ethanol degradation II in an organism or community that the file does not name
Subsystem of BP (cumbof/muODE), a genome-scale metabolic model of an organism or community that the file does not name. It holds 46 reactions and 4 genes.

1. 2,5-dioxopentanoate:NADP+ 5-oxidoreductase (rxn00196_c0), EC 1.2.1.3
   H2O + NADP + 2,5-Dioxopentanoate <-> 2 H+ + NADPH + 2-Oxoglutarate  (cytosol)
   Genes: ABXX02000001_1_288

2. Ethanol:NAD+ oxidoreductase (rxn00543_c0), EC 1.1.1.1
   NAD + Ethanol <-> H+ + NADH + Acetaldehyde  (cytosol)
   Genes: ABXX02000001_1_194 or ABXX02000001_1_288

3. Acetaldehyde:NAD+ oxidoreductase (rxn00506_c0), EC 1.2.1.3
   H2O + NAD + Acetaldehyde -> 2 H+ + NADH + Acetate  (cytosol)
   Genes: ABXX02000001_1_288

4. Acetate:CoA ligase (AMP-forming) (rxn00175_c0), EC 6.2.1.1
   ATP + CoA + Acetate -> H+ + AMP + PPi + Acetyl-CoA  (cytosol)

5. ATP:acetate adenylyltransferase (rxn00226_c0), EC 6.2.1.1
   ATP + Acetate -> PPi + Acetyl adenylate  (cytosol)

6. acetyl adenylate:CoA acetyltransferase (rxn00176_c0), EC 6.2.1.1
   CoA + Acetyl adenylate -> H+ + AMP + Acetyl-CoA  (cytosol)

7. aldehyde dehydrogenase, putative / antiquitin, putative (rxn31363_c0), EC 1.2.1.3
   H2O + NADP + Acetaldehyde -> 2 H+ + NADPH + Acetate  (cytosol)
   Genes: ABXX02000001_1_288

8. 3-aminopropanal:NAD+ oxidoreductase (rxn00653_c0), EC 1.2.1.3
   2 H+ + NADH + beta-Alanine <-> H2O + NAD + 3-Aminopropanal  (cytosol)
   Genes: ABXX02000001_1_288

9. Glycerol:NAD+ oxidoreductase (rxn00763_c0), EC 1.1.1.1
   NAD + Glycerol <-> H+ + NADH + D-Glyceraldehyde  (cytosol)
   Genes: ABXX02000001_1_194 or ABXX02000001_1_288 or ABXX02000001_1_387 or ABXX02000002_1_301

10. D-Glyceraldehyde:NAD+ oxidoreductase (rxn01286_c0), EC 1.2.1.3
   H2O + NAD + D-Glyceraldehyde -> 2 H+ + NADH + Glycerate  (cytosol)
   Genes: ABXX02000001_1_288

11. 4-Aminobutyraldehyde:NAD+ oxidoreductase (rxn01459_c0), EC 1.2.1.3
   H2O + NADP + 4-Aminobutanal -> 2 H+ + NADPH + GABA  (cytosol)
   Genes: ABXX02000001_1_288

12. Retinol:NAD+ oxidoreductase (rxn01530_c0), EC 1.1.1.1
   NAD + Retinol <-> H+ + NADH + Retinal  (cytosol)
   Genes: ABXX02000001_1_194 or ABXX02000001_1_288

13. (R)-Mevalonate:NAD+ oxidoreductase (rxn01608_c0), EC 1.1.1.1
   NADH + Mevaldate -> NAD + Mevalonic acid  (cytosol)
   Genes: ABXX02000001_1_194 or ABXX02000001_1_288

14. Propane-1,3-diol:NAD+ 1-oxidoreductase (rxn01710_c0), EC 1.1.1.1
   H+ + NADH + Propanal <-> NAD + Optal  (cytosol)
   Genes: ABXX02000001_1_194 or ABXX02000001_1_288

15. 4-aminobutanal:NAD+ 1-oxidoreductase (rxn01851_c0), EC 1.2.1.3
   H2O + NAD + 4-Aminobutanal -> 2 H+ + NADH + GABA  (cytosol)
   Genes: ABXX02000001_1_288

16. Phenylethylalcohol:NAD+ oxidoreductase (rxn01902_c0), EC 1.1.1.1
   NAD + 2-phenylethanol <-> H+ + NADH + alpha-Tolualdehyde  (cytosol)
   Genes: ABXX02000001_1_194 or ABXX02000001_1_288

17. Indole-3-acetaldehyde:NAD+ oxidoreductase (rxn01937_c0), EC 1.2.1.3
   H2O + NAD + Indoleacetaldehyde <-> 2 H+ + NADH + Indoleacetate  (cytosol)
   Genes: ABXX02000001_1_288

18. 2-Propyn-1-al:NAD+ oxidoreductase (rxn02106_c0), EC 1.2.1.3
   H2O + NAD + 2-Propyn-1-al <-> 2 H+ + NADH + Propynoate  (cytosol)
   Genes: ABXX02000001_1_288

19. D-Glucuronolactone:NAD+ oxidoreductase (rxn02122_c0), EC 1.2.1.3
   2 H2O + NAD + Glucurone -> 3 H+ + NADH + D-Glucarate  (cytosol)
   Genes: ABXX02000001_1_288

20. 4-Trimethylammoniobutanal:NAD+ 1-oxidoreductase (rxn02350_c0), EC 1.2.1.3
   H2O + NAD + 4-Trimethylammoniobutanal <-> 2 H+ + NADH + gamma-butyrobetaine  (cytosol)
   Genes: ABXX02000001_1_288

21. 3,4-Dihydroxyphenylacetaldehyde:NAD+ oxidoreductase (rxn02364_c0), EC 1.2.1.3
   H2O + NAD + Protocatechuatealdehyde <-> 2 H+ + NADH + Homoprotocatechuate  (cytosol)
   Genes: ABXX02000001_1_288

22. (S)-Methylmalonate semialdehyde:NAD+ oxidoreductase (rxn02729_c0), EC 1.2.1.3
   H2O + NAD + 3-Oxo-2-methylpropanoate <-> 2 H+ + NADH + Methylmalonate  (cytosol)
   Genes: ABXX02000001_1_288

23. Imidazole acetaldehyde:NAD+ oxidoreductase (rxn02853_c0), EC 1.2.1.3
   H2O + NAD + Imidazole acetaldehyde <-> 2 H+ + NADH + 4-Imidazoleacetate  (cytosol)
   Genes: ABXX02000001_1_288

24. 4-Hydroxyphenylethanol:NAD+ oxidoreductase (rxn02996_c0), EC 1.1.1.1
   NAD + Tyrosol <-> H+ + NADH + 4-Hydroxyphenylacetaldehyde  (cytosol)
   Genes: ABXX02000001_1_194 or ABXX02000001_1_288

25. rxn03282 (rxn03282_c0), EC 1.1.1.1
   NAD + 5beta-Cholestane-3alpha,7alpha,26-triol <-> H+ + NADH + 3alpha,7alpha-Dihydroxy-5beta-cholestan-26-al  (cytosol)
   Genes: ABXX02000001_1_194 or ABXX02000001_1_288

26. 3alpha,7alpha-Dihydroxy-5beta-cholestan-26-al:NAD+ oxidoreductase (rxn03106_c0), EC 1.2.1.3
   H2O + NAD + 3alpha,7alpha-Dihydroxy-5beta-cholestan-26-al <-> 2 H+ + NADH + 3alpha,7alpha-Dihydroxy-5beta-cholestanate  (cytosol)
   Genes: ABXX02000001_1_288

27. 3,4-Dihydroxyphenylethyleneglycol:NAD+ oxidoreductase (rxn03333_c0), EC 1.1.1.1
   NAD + 3,4-Dihydroxyphenylethyleneglycol <-> H+ + NADH + 3,4-Dihydroxymandelaldehyde  (cytosol)
   Genes: ABXX02000001_1_194 or ABXX02000001_1_288

28. 3,4-Dihydroxymandelaldehyde:NAD+ oxidoreductase (rxn03335_c0), EC 1.2.1.3
   H2O + NAD + 3,4-Dihydroxymandelaldehyde <-> 2 H+ + NADH + Dihydroxymandelic acid  (cytosol)
   Genes: ABXX02000001_1_288

29. 3-Methoxy-4-hydroxyphenylglycolaldehyde:NAD+ oxidoreductase (rxn03343_c0), EC 1.2.1.3
   H2O + NAD + 3-Methoxy-4-hydroxyphenylglycolaldehyde <-> 2 H+ + NADH + Vanillylmandelic acid  (cytosol)
   Genes: ABXX02000001_1_288

30. 5-Hydroxyindoleacetaldehyde:NAD+ oxidoreductase (rxn03354_c0), EC 1.2.1.3
   H2O + NAD + 5-Hydroxyindoleacetaldehyde <-> 2 H+ + NADH + 5-Hydroxyindoleacetate  (cytosol)
   Genes: ABXX02000001_1_288

31. N4-Acetylaminobutanal:NAD+ oxidoreductase (rxn03423_c0), EC 1.2.1.3
   H2O + NAD + N4-Acetylaminobutanal <-> 2 H+ + NADH + 4-Acetamidobutanoate  (cytosol)
   Genes: ABXX02000001_1_288

32. Chloroacetaldehyde:NAD+ oxidoreductase (rxn03598_c0), EC 1.2.1.3
   H2O + NAD + 2-Chloroethanal <-> 2 H+ + NADH + Chloroacetic acid  (cytosol)
   Genes: ABXX02000001_1_288

33. 3-Methylbutanol:NAD(P) oxidoreductase (rxn03955_c0), EC 1.1.1.1
   NAD + Isoamyl alcohol <-> H+ + NADH + 3-Methylbutanal  (cytosol)
   Genes: ABXX02000001_1_194 or ABXX02000001_1_288

34. Aldehyde:NAD+ oxidoreductase (rxn04234_c0), EC 1.2.1.3
   H2O + NAD + Perillaldehyde <-> 2 H+ + NADH + Perillic acid  (cytosol)
   Genes: ABXX02000001_1_288

35. 1-hydroxymethylnaphthalene:NAD+ oxidoreductase (rxn04726_c0), EC 1.1.1.1
   NAD + 1-Naphthalenemethanol <-> H+ + NADH + 1-Naphthaldehyde  (cytosol)
   Genes: ABXX02000001_1_194 or ABXX02000001_1_288

36. (2-naphthyl)methanol:NAD+ oxidoreductase (rxn04736_c0), EC 1.1.1.1
   NAD + (2-Naphthyl)methanol <-> H+ + NADH + 2-Naphthaldehyde  (cytosol)
   Genes: ABXX02000001_1_194 or ABXX02000001_1_288

37. Trichloroethanol:NAD+ oxidoreductase (rxn04908_c0), EC 1.1.1.1
   H+ + NADH + Chloral hydrate -> H2O + NAD + Trichloroethanol  (cytosol)
   Genes: ABXX02000001_1_194 or ABXX02000001_1_288

38. 1-octanal dehydrogenase (NAD+) (rxn09975_c0), EC 1.2.1.3
   H2O + NAD + octanal <-> 2 H+ + NADH + octanoate  (cytosol)
   Genes: ABXX02000001_1_288

39. fatty aldehyde dehydrogenase (rxn19124_c0), EC 1.2.1.3
   H2O + NAD + 1-Octanal <-> 2 H+ + NADH + octanoate  (cytosol)
   Genes: ABXX02000001_1_288

40. alcophosphamide:NAD+ oxidoreductase (rxn11809_c0), EC 1.1.1.1
   H+ + NADH + Aldophosphamide <-> NAD + Alcophosphamide  (cytosol)
   Genes: ABXX02000001_1_194 or ABXX02000001_1_288

41. 2-phenyl-1,3-propanediol monocarbamate:NAD+ oxidoreductase (rxn11834_c0), EC 1.1.1.1
   NAD + 2-Phenyl-1,3-propanediol monocarbamate <-> H+ + NADH + 3-Carbamoyl-2-phenylpropionaldehyde  (cytosol)
   Genes: ABXX02000001_1_194 or ABXX02000001_1_288

42. 4-hydroxy-5-phenyltetrahydro-1,3-oxazin-2-one:NAD+ oxidoreductase (rxn11838_c0), EC 1.1.1.1
   NAD + 4-Hydroxy-5-phenyltetrahydro-1,3-oxazin-2-one <-> H+ + NADH + 5-Phenyl-1,3-oxazinane-2,4-dione  (cytosol)
   Genes: ABXX02000001_1_194 or ABXX02000001_1_288

43. trans-3-Chloro-2-propene-1-ol:NAD+ oxidoreductase (rxn14054_c0), EC 1.1.1.1
   NAD + trans-3-Chloro-2-propene-1-ol <-> H+ + NADH + 3-Chloroallyl aldehyde  (cytosol)
   Genes: ABXX02000001_1_194 or ABXX02000001_1_288

44. cis-3-Chloro-2-propene-1-ol:NAD+ oxidoreductase (rxn14089_c0), EC 1.1.1.1
   NAD + cis-3-Chloro-2-propene-1-ol <-> H+ + NADH + cis-3-Chloroallyl aldehyde  (cytosol)
   Genes: ABXX02000001_1_194 or ABXX02000001_1_288

45. 3-Butyn-1-al:NAD+ oxidoreductase (rxn33160_c0), EC 1.2.1.3
   H2O + NAD + 3-Butyn-1-al <-> 2 H+ + NADH + 3-Butynoate  (cytosol)
   Genes: ABXX02000001_1_288

46. ALDEHYDE DEHYDROGENASE (rxn38862_c0), EC 1.2.1.3
   H2O + NAD + 2-Oxopropanal -> Pyruvate + 2 H+ + NADH  (cytosol)
   Genes: ABXX02000001_1_288

Genes: ABXX02000001_1_288, ABXX02000001_1_194, ABXX02000001_1_387, ABXX02000002_1_301